Lactobacillus plantarum strain Nizo2494 (Tjmoutinho/Lactobacillus): Pyruvate metabolism
Organism: Lactiplantibacillus plantarum
9 reactions and 20 genes.
The model file names no subsystems; reactions are grouped by the subsystem or pathway that their identifiers have in BiGG, VMH, KEGG or MetaCyc, so a group may be only a fragment of its pathway.

1. (R)-Lactate:ferricytochrome-c 2-oxidoreductase, EC 1.1.2.4
   2 Cytochrome c3+ + D-Lactate ⇌ Pyruvate + 2 H+ + 2 Cytochrome c2+  (cytosol)
   Genes: 1590_._205_._peg_._2238 or 1590_._205_._peg_._965

2. Pyruvate:oxygen 2-oxidoreductase (phosphorylating), EC 1.2.3.3
   O2 + Phosphate + Pyruvate + H+ → CO2 + H2O2 + Acetylphosphate  (cytosol)
   Genes: 1590_._205_._peg_._1577 or 1590_._205_._peg_._1579 or 1590_._205_._peg_._2552 or 1590_._205_._peg_._945 or 1590_._205_._peg_._947

3. ATP:pyruvate,water phosphotransferase, EC 2.7.9.2
   H2O + ATP + Pyruvate → Phosphate + AMP + Phosphoenolpyruvate + 3 H+  (cytosol)
   Genes: 1590_._205_._peg_._2351

4. (R)-Lactate:NAD+ oxidoreductase, EC 1.1.1.28
   NAD + D-Lactate ⇌ NADH + Pyruvate + H+  (cytosol)
   Genes: (1590_._205_._peg_._2238 or 1590_._205_._peg_._965) or (1590_._205_._peg_._2238 or 1590_._205_._peg_._965)

5. (S)-Lactate:ferricytochrome-c 2-oxidoreductase, EC 1.1.2.3
   2 Cytochrome c3+ + L-Lactate ⇌ Pyruvate + 2 H+ + 2 Cytochrome c2+  (cytosol)
   Genes: 1590_._205_._peg_._1145 or 1590_._205_._peg_._1195 or 1590_._205_._peg_._2077 or 1590_._205_._peg_._2848 or 1590_._205_._peg_._526

6. Acetyl-CoA:formate C-acetyltransferase, EC 2.3.1.54
   Acetyl-CoA + Formate ⇌ CoA + Pyruvate  (cytosol)
   Genes: (1590_._205_._peg_._1806 or 1590_._205_._peg_._2576) or (1590_._205_._peg_._1807 or 1590_._205_._peg_._2578)

7. oxaloacetate carboxy-lyase (pyruvate-forming), EC 1.1.1.38, 1.1.1.40, 4.1.1.112
   Oxaloacetate + H+ → CO2 + Pyruvate  (cytosol)
   Genes: 1590_._205_._peg_._67

8. (S)-malate:NAD+ oxidoreductase (decarboxylating), EC 1.1.1.38, 1.1.1.39
   NAD + L-Malate → NADH + CO2 + Pyruvate  (cytosol)
   Genes: 1590_._205_._peg_._655

9. (S)-Malate:NADP+ oxidoreductase(oxaloacetate-decarboxylating), EC 1.1.1.40
   NADP + L-Malate → NADPH + CO2 + Pyruvate  (cytosol)
   Genes: 1590_._205_._peg_._2845

Genes: 1590_._205_._peg_._1577, 1590_._205_._peg_._1579, 1590_._205_._peg_._2552, 1590_._205_._peg_._945, 1590_._205_._peg_._947, 1590_._205_._peg_._2238, 1590_._205_._peg_._965, 1590_._205_._peg_._2351, 1590_._205_._peg_._67, 1590_._205_._peg_._1145, 1590_._205_._peg_._1195, 1590_._205_._peg_._2077, 1590_._205_._peg_._2848, 1590_._205_._peg_._526, 1590_._205_._peg_._655, 1590_._205_._peg_._2845, 1590_._205_._peg_._1806, 1590_._205_._peg_._2576, 1590_._205_._peg_._1807, 1590_._205_._peg_._2578